Metabolic pathways - Idiomarina sp. OT37-5b (part 3 of 7)
KEGG pathway idt01100
Organism: Idiomarina sp. OT37-5b (Prokaryotes > Bacteria > other Gammaproteobacteria > Idiomarina)
Derived from the reference map by orthology, which does not show that the pathway is active here.
Only part of this genome's gene assignments is listed here.

Tryptophan biosynthesis, chorismate => tryptophan (module M00023, complete in this genome):
1) Chorismate <=> Anthranilate. Chorismate + Ammonia <=> Anthranilate + Pyruvate + H2O (R00985, EC 4.1.3.27). Catalysed by anthranilate synthase component I: C5610_08705; anthranilate synthase component II: C5610_08710. Alternatively: Chorismate + L-Glutamine <=> Anthranilate + Pyruvate + L-Glutamate (R00986, EC 4.1.3.27). Catalysed by anthranilate synthase component I: C5610_08705; anthranilate synthase component II: C5610_08710.
2) Anthranilate <=> N-(5-Phospho-D-ribosyl)anthranilate. N-(5-Phospho-D-ribosyl)anthranilate + Diphosphate <=> Anthranilate + 5-Phospho-alpha-D-ribose 1-diphosphate (R01073, EC 2.4.2.18). Catalysed by anthranilate phosphoribosyltransferase: trpD (C5610_08715).
3) N-(5-Phospho-D-ribosyl)anthranilate <=> 1-(2-Carboxyphenylamino)-1-deoxy-D-ribulose 5-phosphate (R03509, EC 5.3.1.24). Catalysed by indole-3-glycerol phosphate synthase / phosphoribosylanthranilate isomerase: C5610_08720.
4) 1-(2-Carboxyphenylamino)-1-deoxy-D-ribulose 5-phosphate <=> Indoleglycerol phosphate. 1-(2-Carboxyphenylamino)-1-deoxy-D-ribulose 5-phosphate <=> Indoleglycerol phosphate + CO2 + H2O (R03508, EC 4.1.1.48). Catalysed by indole-3-glycerol phosphate synthase / phosphoribosylanthranilate isomerase: C5610_08720.
5) Indoleglycerol phosphate <=> L-Tryptophan. L-Serine + Indoleglycerol phosphate <=> L-Tryptophan + D-Glyceraldehyde 3-phosphate + H2O (R02722, EC 4.2.1.20). Catalysed by tryptophan synthase alpha chain: C5610_08730; tryptophan synthase beta chain: trpB (C5610_08725).

Glyoxylate cycle (module M00012, complete in this genome):
1) Acetyl-CoA + Oxaloacetate <=> Citrate. Reaction R00351 (gltA, C5610_07095), as in step 1 of module M00009.
2) Citrate <=> cis-Aconitate. Reaction R01325 (acnA, acnB), as in step 2 of module M00009.
3) cis-Aconitate <=> Isocitrate. Reaction R01900 (acnA, acnB), as in step 2 of module M00009.
4) Isocitrate <=> Glyoxylate. Isocitrate <=> Succinate + Glyoxylate (R00479, EC 4.1.3.1). Catalysed by isocitrate/methylisocitrate lyase: C5610_10615.
5) Acetyl-CoA + Glyoxylate <=> (S)-Malate. (S)-Malate + CoA <=> Acetyl-CoA + H2O + Glyoxylate (R00472, EC 2.3.3.9). Catalysed by malate synthase: C5610_10610.
6) (S)-Malate <=> Oxaloacetate. Reaction R00342 (C5610_01940), as in step 10 of module M00009.

Ornithine biosynthesis, glutamate => ornithine (module M00028, complete in this genome):
1) L-Glutamate <=> N-Acetyl-L-glutamate. Acetyl-CoA + L-Glutamate <=> CoA + N-Acetyl-L-glutamate (R00259, EC 2.3.1.1). Catalysed by argininosuccinate lyase / amino-acid N-acetyltransferase: C5610_10575.
2) N-Acetyl-L-glutamate <=> N-Acetyl-L-glutamate 5-phosphate. ATP + N-Acetyl-L-glutamate <=> ADP + N-Acetyl-L-glutamate 5-phosphate (R02649, EC 2.7.2.8). Catalysed by acetylglutamate kinase: argB (C5610_10590).
3) N-Acetyl-L-glutamate 5-phosphate <=> N-Acetyl-L-glutamate 5-semialdehyde. N-Acetyl-L-glutamate 5-semialdehyde + Orthophosphate + NADP+ <=> N-Acetyl-L-glutamate 5-phosphate + NADPH + H+ (R03443, EC 1.2.1.38). Catalysed by N-acetyl-gamma-glutamyl-phosphate reductase: argC (C5610_10595).
4) N-Acetyl-L-glutamate 5-semialdehyde <=> N-Acetylornithine. N-Acetylornithine + 2-Oxoglutarate <=> N-Acetyl-L-glutamate 5-semialdehyde + L-Glutamate (R02283, EC 2.6.1.11). Catalysed by acetylornithine/N-succinyldiaminopimelate aminotransferase: C5610_12105.
5) N-Acetylornithine <=> L-Ornithine. N-Acetylornithine + H2O <=> Acetate + L-Ornithine (R00669, EC 3.5.1.16). Catalysed by acetylornithine deacetylase: C5610_10600.

Guanine ribonucleotide biosynthesis, IMP => GDP,GTP (module M00050, complete in this genome):
1) IMP <=> Xanthosine 5'-phosphate. IMP + NAD+ + H2O <=> Xanthosine 5'-phosphate + NADH + H+ (R01130, EC 1.1.1.205). Catalysed by IMP dehydrogenase: C5610_02330.
2) Xanthosine 5'-phosphate <=> GMP. ATP + Xanthosine 5'-phosphate + Ammonia <=> AMP + Diphosphate + GMP (R01230, EC 6.3.5.2). Catalysed by GMP synthase (glutamine-hydrolysing): C5610_02335. Alternatively: ATP + Xanthosine 5'-phosphate + L-Glutamine + H2O <=> AMP + Diphosphate + GMP + L-Glutamate (R01231, EC 6.3.5.2). Catalysed by GMP synthase (glutamine-hydrolysing): C5610_02335.
3) GMP <=> GDP. ATP + GMP <=> ADP + GDP (R00332, EC 2.7.4.8). Catalysed by guanylate kinase: C5610_12355.
4) GDP <=> GTP. ATP + GDP <=> ADP + GTP (R00330, EC 2.7.4.6). Catalysed by nucleoside-diphosphate kinase: C5610_02200.

Pyrimidine ribonucleotide biosynthesis, UMP => UDP/UTP,CDP/CTP (module M00052, complete in this genome):
1) UMP <=> UDP. ATP + UMP <=> ADP + UDP (R00158, EC 2.7.4.22). Catalysed by uridylate kinase: C5610_04755.
2) UDP <=> UTP. ATP + UDP <=> ADP + UTP (R00156, EC 2.7.4.6). Catalysed by nucleoside-diphosphate kinase: C5610_02200.
3) UTP <=> CTP. ATP + UTP + Ammonia <=> ADP + Orthophosphate + CTP (R00571, EC 6.3.4.2). Catalysed by CTP synthase: pyrG (C5610_05005). Alternatively: ATP + UTP + L-Glutamine + H2O <=> ADP + Orthophosphate + CTP + L-Glutamate (R00573, EC 6.3.4.2). Catalysed by CTP synthase: pyrG.
4) CTP <=> CDP. ATP + CDP <=> ADP + CTP (R00570, EC 2.7.4.6). Catalysed by nucleoside-diphosphate kinase: C5610_02200.

NAD biosynthesis, aspartate => quinolinate => NAD (module M00115, complete in this genome):
1) L-Aspartate <=> Iminoaspartate. L-Aspartate + Oxygen <=> Iminoaspartate + Hydrogen peroxide (R00481, EC 1.4.3.16). Catalysed by L-aspartate oxidase: C5610_04900.
2) Iminoaspartate <=> Quinolinate. Quinolinate + 2 H2O + Orthophosphate <=> Iminoaspartate + Glycerone phosphate (R04292, EC 2.5.1.72). Catalysed by quinolinate synthase: C5610_03335.
3) Quinolinate <=> Nicotinate D-ribonucleotide. Nicotinate D-ribonucleotide + Diphosphate + CO2 <=> Quinolinate + 5-Phospho-alpha-D-ribose 1-diphosphate (R03348, EC 2.4.2.19). Catalysed by nicotinate-nucleotide pyrophosphorylase (carboxylating): C5610_01825.
4) Nicotinate D-ribonucleotide <=> Deamino-NAD+. ATP + Nicotinate D-ribonucleotide <=> Diphosphate + Deamino-NAD+ (R03005, EC 2.7.7.18). Catalysed by nicotinate-nucleotide adenylyltransferase: C5610_04125.
5) Deamino-NAD+ <=> NAD+. ATP + Deamino-NAD+ + L-Glutamine + H2O <=> AMP + Diphosphate + NAD+ + L-Glutamate (R00257, EC 6.3.5.1). Catalysed by NAD+ synthase (glutamine-hydrolysing): C5610_10080.

Coenzyme A biosynthesis, pantothenate => CoA (module M00120, complete in this genome):
1) Pantothenate <=> D-4'-Phosphopantothenate. ATP + Pantothenate <=> ADP + D-4'-Phosphopantothenate (R03018, EC 2.7.1.33). Catalysed by type III pantothenate kinase: C5610_10010.
2) D-4'-Phosphopantothenate <=> (R)-4'-Phosphopantothenoyl-L-cysteine. CTP + D-4'-Phosphopantothenate + L-Cysteine <=> CMP + Diphosphate + (R)-4'-Phosphopantothenoyl-L-cysteine (R04231, EC 6.3.2.5). Catalysed by phosphopantothenoylcysteine decarboxylase / phosphopantothenate---cysteine ligase: coaBC (C5610_00860).
3) (R)-4'-Phosphopantothenoyl-L-cysteine <=> Pantetheine 4'-phosphate. (R)-4'-Phosphopantothenoyl-L-cysteine <=> Pantetheine 4'-phosphate + CO2 (R03269, EC 4.1.1.36). Catalysed by phosphopantothenoylcysteine decarboxylase / phosphopantothenate---cysteine ligase: coaBC.
4) Pantetheine 4'-phosphate <=> Dephospho-CoA. ATP + Pantetheine 4'-phosphate <=> Diphosphate + Dephospho-CoA (R03035, EC 2.7.7.3). Catalysed by pantetheine-phosphate adenylyltransferase: C5610_01025.
5) Dephospho-CoA <=> CoA. ATP + Dephospho-CoA <=> ADP + CoA (R00130, EC 2.7.1.24). Catalysed by dephospho-CoA kinase: C5610_01800.

Biotin biosynthesis, pimeloyl-ACP/CoA => biotin (module M00123, complete in this genome):
1) Pimeloyl-[acyl-carrier protein] <=> 8-Amino-7-oxononanoate. Pimeloyl-[acyl-carrier protein] + L-Alanine <=> 8-Amino-7-oxononanoate + Acyl-carrier protein + CO2 (R10124, EC 2.3.1.47). Catalysed by 8-amino-7-oxononanoate synthase: C5610_06355.
2) New starting compound: Pimeloyl-CoA <=> 8-Amino-7-oxononanoate. Pimeloyl-CoA + L-Alanine <=> 8-Amino-7-oxononanoate + CoA + CO2 (R03210, EC 2.3.1.47). Catalysed by 8-amino-7-oxononanoate synthase: C5610_06355.
3) 8-Amino-7-oxononanoate <=> 7,8-Diaminononanoate. S-Adenosyl-L-methionine + 8-Amino-7-oxononanoate <=> S-Adenosyl-4-methylthio-2-oxobutanoate + 7,8-Diaminononanoate (R03231, EC 2.6.1.62). Catalysed by adenosylmethionine---8-amino-7-oxononanoate aminotransferase: C5610_06365.
4) 7,8-Diaminononanoate <=> Dethiobiotin. ATP + 7,8-Diaminononanoate + CO2 <=> ADP + Orthophosphate + Dethiobiotin (R03182, EC 6.3.3.3). Catalysed by dethiobiotin synthetase: bioD (C5610_06345).
5) Dethiobiotin <=> Biotin. Dethiobiotin + Sulfur donor + 2 S-Adenosyl-L-methionine + 2 e- + 2 H+ <=> Biotin + 2 L-Methionine + 2 5'-Deoxyadenosine (R01078, EC 2.8.1.6). Catalysed by biotin synthase: bioB (C5610_06360).

Molybdenum cofactor biosynthesis, GTP => molybdenum cofactor (module M00880, complete in this genome):
1) GTP <=> (8S)-3',8-Cyclo-7,8-dihydroguanosine 5'-triphosphate. GTP + S-Adenosyl-L-methionine + Reduced acceptor <=> (8S)-3',8-Cyclo-7,8-dihydroguanosine 5'-triphosphate + 5'-Deoxyadenosine + L-Methionine + Acceptor (R09394, EC 4.1.99.22). Catalysed by GTP 3',8-cyclase: C5610_00485.
2) (8S)-3',8-Cyclo-7,8-dihydroguanosine 5'-triphosphate <=> Precursor Z. (8S)-3',8-Cyclo-7,8-dihydroguanosine 5'-triphosphate + H2O <=> Precursor Z + Diphosphate (R11372, EC 4.6.1.17). Catalysed by cyclic pyranopterin monophosphate synthase: moaC (C5610_00500).
3) Precursor Z <=> Molybdopterin. Precursor Z + 2 Thiocarboxy-[sulfur-carrier protein] <=> Molybdopterin + 2 Sulfur-carrier protein (R09395, EC 2.8.1.12). Catalysed by molybdopterin synthase catalytic subunit: C5610_00510.
4) Molybdopterin <=> Adenylated molybdopterin. ATP + Molybdopterin <=> Diphosphate + Adenylated molybdopterin (R09726, EC 2.7.7.75). Catalysed by molybdopterin adenylyltransferase: C5610_00495; molybdopterin adenylyltransferase: C5610_00635.
5) Adenylated molybdopterin <=> Molybdoenzyme molybdenum cofactor. Adenylated molybdopterin + Molybdate <=> Molybdoenzyme molybdenum cofactor + AMP + H2O (R09735, EC 2.10.1.1). Catalysed by molybdopterin molybdotransferase: C5610_00530.

Adenine ribonucleotide biosynthesis, IMP => ADP,ATP (module M00049, complete in this genome):
1) IMP <=> N6-(1,2-Dicarboxyethyl)-AMP. GTP + IMP + L-Aspartate <=> GDP + Orthophosphate + N6-(1,2-Dicarboxyethyl)-AMP (R01135, EC 6.3.4.4). Catalysed by adenylosuccinate synthase: C5610_01205.
2) N6-(1,2-Dicarboxyethyl)-AMP <=> AMP. N6-(1,2-Dicarboxyethyl)-AMP <=> Fumarate + AMP (R01083, EC 4.3.2.2). Catalysed by adenylosuccinate lyase: C5610_06300.
3) AMP <=> ADP. ATP + AMP <=> 2 ADP (R00127, EC 2.7.4.3). Catalysed by adenylate kinase: C5610_09135.
4) ADP <=> ATP. ATP + NDP <=> ADP + Nucleoside triphosphate (R00331, EC 2.7.4.6). Catalysed by nucleoside-diphosphate kinase: C5610_02200.

CMP-KDO biosynthesis, ribulose-5P => CMP-KDO (module M00063, complete in this genome):
1) D-Ribulose 5-phosphate <=> D-Arabinose 5-phosphate. D-Arabinose 5-phosphate <=> D-Ribulose 5-phosphate (R01530, EC 5.3.1.13). Catalysed by arabinose-5-phosphate isomerase: C5610_01550.
2) D-Arabinose 5-phosphate <=> 3-Deoxy-D-manno-octulosonate 8-phosphate. 3-Deoxy-D-manno-octulosonate 8-phosphate + Orthophosphate <=> Phosphoenolpyruvate + D-Arabinose 5-phosphate + H2O (R03254, EC 2.5.1.55). Catalysed by 2-dehydro-3-deoxyphosphooctonate aldolase (KDO 8-P synthase): C5610_04305.
3) 3-Deoxy-D-manno-octulosonate 8-phosphate <=> 3-Deoxy-D-manno-octulosonate. 3-Deoxy-D-manno-octulosonate 8-phosphate + H2O <=> 3-Deoxy-D-manno-octulosonate + Orthophosphate (R03350, EC 3.1.3.45). Catalysed by 3-deoxy-D-manno-octulosonate 8-phosphate phosphatase (KDO 8-P phosphatase): kdsC (C5610_01545).
4) 3-Deoxy-D-manno-octulosonate <=> CMP-3-deoxy-D-manno-octulosonate. CTP + 3-Deoxy-D-manno-octulosonate <=> Diphosphate + CMP-3-deoxy-D-manno-octulosonate (R03351, EC 2.7.7.38). Catalysed by 3-deoxy-manno-octulosonate cytidylyltransferase (CMP-KDO synthetase): C5610_07540.

Histidine degradation, histidine => N-formiminoglutamate => glutamate (module M00045, complete in this genome):
1) L-Histidine <=> Urocanate. L-Histidine <=> Urocanate + Ammonia (R01168, EC 4.3.1.3). Catalysed by histidine ammonia-lyase: C5610_07810, hutH (C5610_12850).
2) Urocanate <=> 4-Imidazolone-5-propanoate. 4-Imidazolone-5-propanoate <=> Urocanate + H2O (R02914, EC 4.2.1.49). Catalysed by urocanate hydratase: C5610_12855.
3) 4-Imidazolone-5-propanoate <=> N-Formimino-L-glutamate. 4-Imidazolone-5-propanoate + H2O <=> N-Formimino-L-glutamate (R02288, EC 3.5.2.7). Catalysed by imidazolonepropionase: C5610_12865.
4) N-Formimino-L-glutamate <=> N-Formyl-L-glutamate. Reaction R02286.
5) N-Formyl-L-glutamate <=> L-Glutamate. Reaction R00525.
* Alternative to steps 4-5: N-Formimino-L-glutamate <=> L-Glutamate. N-Formimino-L-glutamate + H2O <=> L-Glutamate + Formamide (R02285, EC 3.5.3.8). Catalysed by formiminoglutamase: C5610_12870.

Entner-Doudoroff pathway, glucose-6P => glyceraldehyde-3P + pyruvate (module M00008, complete in this genome):
1) beta-D-Glucose 6-phosphate <=> D-Glucono-1,5-lactone 6-phosphate. beta-D-Glucose 6-phosphate + NADP+ <=> D-Glucono-1,5-lactone 6-phosphate + NADPH + H+ (R02736, EC 1.1.1.363, 1.1.1.49). Catalysed by glucose-6-phosphate 1-dehydrogenase: zwf (C5610_06990).
2) D-Glucono-1,5-lactone 6-phosphate <=> 6-Phospho-D-gluconate. D-Glucono-1,5-lactone 6-phosphate + H2O <=> 6-Phospho-D-gluconate (R02035, EC 3.1.1.31). Catalysed by 6-phosphogluconolactonase: pgl (C5610_06985).
3) 6-Phospho-D-gluconate <=> 2-Dehydro-3-deoxy-6-phospho-D-gluconate. 6-Phospho-D-gluconate <=> 2-Dehydro-3-deoxy-6-phospho-D-gluconate + H2O (R02036, EC 4.2.1.12). Catalysed by phosphogluconate dehydratase: C5610_06980.
4) 2-Dehydro-3-deoxy-6-phospho-D-gluconate <=> D-Glyceraldehyde 3-phosphate + Pyruvate (R05605, EC 4.1.2.14). Catalysed by 2-dehydro-3-deoxyphosphogluconate aldolase / (4S)-4-hydroxy-2-oxoglutarate aldolase: C5610_06970.

Glycine cleavage system (module M00621, complete in this genome):
1) Glycine + Lipoylprotein <=> [Protein]-S8-aminomethyldihydrolipoyllysine + CO2 (R03425, EC 1.4.4.2). Catalysed by glycine cleavage system P protein (glycine dehydrogenase): C5610_10875.
2) [Protein]-S8-aminomethyldihydrolipoyllysine + Tetrahydrofolate <=> Dihydrolipoylprotein + 5,10-Methylenetetrahydrofolate + Ammonia (R04125, EC 2.1.2.10). Catalysed by glycine cleavage system T protein (aminomethyltransferase): gcvT (C5610_10885).
3) Dihydrolipoylprotein <=> Lipoylprotein. Dihydrolipoylprotein + NAD+ <=> Lipoylprotein + NADH + H+ (R03815, EC 1.8.1.4). Catalysed by dihydrolipoyl dehydrogenase: lpdA.
4) From the substrate of step 2: Glycine + Tetrahydrofolate <=> Ammonia + 5,10-Methylenetetrahydrofolate. Glycine + Tetrahydrofolate + NAD+ <=> 5,10-Methylenetetrahydrofolate + Ammonia + CO2 + NADH + H+ (R01221, EC 1.4.1.27). Catalysed by glycine cleavage system P protein (glycine dehydrogenase): C5610_10875; dihydrolipoyl dehydrogenase: lpdA; glycine cleavage system T protein (aminomethyltransferase): gcvT; glycine cleavage system H protein: gcvH (C5610_10880).

Fatty acid biosynthesis, initiation (module M00082, complete in this genome):
1) Acetyl-CoA <=> Malonyl-CoA. ATP + Acetyl-CoA + HCO3- <=> ADP + Orthophosphate + Malonyl-CoA (R00742, EC 6.4.1.2). Catalysed by acetyl-CoA carboxylase, biotin carboxylase subunit: accC (C5610_11940); acetyl-CoA carboxylase carboxyl transferase subunit alpha: C5610_08360; acetyl-CoA carboxylase carboxyl transferase subunit beta: C5610_03715; acetyl-CoA carboxylase biotin carboxyl carrier protein: C5610_11935.
2) Malonyl-CoA <=> Malonyl-[acyl-carrier protein]. Malonyl-CoA + Acyl-carrier protein <=> CoA + Malonyl-[acyl-carrier protein] (R01626, EC 2.3.1.39). Catalysed by [acyl-carrier-protein] S-malonyltransferase: fabD (C5610_06445).
3) From the substrate of step 1: Acetyl-CoA <=> Acetyl-[acyl-carrier protein]. Reaction R01624.
4) Acetyl-[acyl-carrier protein] + Malonyl-[acyl-carrier protein] <=> Acetoacetyl-[acp]. Reaction R04355 (C5610_03690), as in step 1 of module M00083.
* Alternative to steps 3-4: Acetyl-CoA + Malonyl-[acyl-carrier protein] <=> Acetoacetyl-[acp]. Acetyl-CoA + Malonyl-[acyl-carrier protein] <=> Acetoacetyl-[acp] + CoA + CO2 (R10707, EC 2.3.1.180). Catalysed by 3-oxoacyl-[acyl-carrier-protein] synthase III: C5610_06450, C5610_09225.

Lipoic acid biosynthesis, plants and bacteria, octanoyl-ACP => dihydrolipoyl-E2/H (module M00881, complete in this genome):
1) Octanoyl-[acp] <=> [Lipoyl-carrier protein E2]-N6-octanoyl-L-lysine. Octanoyl-[acp] + Lipoyl-carrier protein E2 <=> [Lipoyl-carrier protein E2]-N6-octanoyl-L-lysine + Acyl-carrier protein (R12427, EC 2.3.1.181). Catalysed by lipoyl(octanoyl) transferase: C5610_04080.
2) [Lipoyl-carrier protein E2]-N6-octanoyl-L-lysine <=> Enzyme N6-(dihydrolipoyl)lysine. [Lipoyl-carrier protein E2]-N6-octanoyl-L-lysine + [Fe-S] cluster scaffold protein carrying a [4Fe-4S]2+ cluster + 2 S-Adenosyl-L-methionine + 2 Reduced [2Fe-2S] ferredoxin + 8 H+ <=> Enzyme N6-(dihydrolipoyl)lysine + [Fe-S] cluster scaffold protein + 2 Hydrogen sulfide + 4 Fe2+ + 2 L-Methionine + 2 5'-Deoxyadenosine + 2 Oxidized [2Fe-2S] ferredoxin (R12423, EC 2.8.1.8). Catalysed by lipoyl synthase: lipA (C5610_04075).
3) From the substrate of step 1: Octanoyl-[acp] <=> [Glycine cleavage system H]-N6-octanoyl-L-lysine. Octanoyl-[acp] + Glycine cleavage system H <=> [Glycine cleavage system H]-N6-octanoyl-L-lysine + Acyl-carrier protein (R12428, EC 2.3.1.181). Catalysed by lipoyl(octanoyl) transferase: C5610_04080.
4) [Glycine cleavage system H]-N6-octanoyl-L-lysine <=> Dihydrolipoylprotein. [Glycine cleavage system H]-N6-octanoyl-L-lysine + [Fe-S] cluster scaffold protein carrying a [4Fe-4S]2+ cluster + 2 S-Adenosyl-L-methionine + 2 Reduced [2Fe-2S] ferredoxin + 8 H+ <=> Dihydrolipoylprotein + [Fe-S] cluster scaffold protein + 2 Hydrogen sulfide + 4 Fe2+ + 2 L-Methionine + 2 5'-Deoxyadenosine + 2 Oxidized [2Fe-2S] ferredoxin (R12424, EC 2.8.1.8). Catalysed by lipoyl synthase: lipA.

UDP-MurNAc biosynthesis, anhMurNAc => UDP-MurNAc (module M00996, complete in this genome):
1) 1,6-Anhydro-N-acetyl-beta-muramate <=> N-Acetylmuramic acid 6-phosphate. ATP + 1,6-Anhydro-N-acetyl-beta-muramate + H2O <=> ADP + N-Acetylmuramic acid 6-phosphate (R12755, EC 2.7.1.170). Catalysed by anhydro-N-acetylmuramic acid kinase: C5610_11675.
2) N-Acetylmuramic acid 6-phosphate <=> N-Acetylmuramate. N-Acetylmuramic acid 6-phosphate + H2O <=> N-Acetylmuramate + Orthophosphate (R11785, EC 3.1.3.105). Catalysed by N-acetyl-D-muramate 6-phosphate phosphatase: C5610_06550.
3) N-Acetylmuramate <=> N-Acetylmuramic acid alpha-1-phosphate. N-Acetylmuramate + ATP <=> N-Acetylmuramic acid alpha-1-phosphate + ADP (R11024, EC 2.7.1.221). Catalysed by N-acetylmuramate 1-kinase: C5610_11625.
4) N-Acetylmuramic acid alpha-1-phosphate <=> UDP-N-acetylmuramate. N-Acetylmuramic acid alpha-1-phosphate + UTP <=> UDP-N-acetylmuramate + Diphosphate (R11025, EC 2.7.7.99). Catalysed by N-acetyl-alpha-D-muramate 1-phosphate uridylyltransferase: C5610_11620.

Serine biosynthesis, glycerate-3P => serine (module M00020, complete in this genome):
1) 3-Phospho-D-glycerate <=> 3-Phosphonooxypyruvate. 3-Phospho-D-glycerate + NAD+ <=> 3-Phosphonooxypyruvate + NADH + H+ (R01513, EC 1.1.1.95). Catalysed by D-3-phosphoglycerate dehydrogenase / 2-oxoglutarate reductase: C5610_10940.
2) 3-Phosphonooxypyruvate <=> O-Phospho-L-serine. O-Phospho-L-serine + 2-Oxoglutarate <=> 3-Phosphonooxypyruvate + L-Glutamate (R04173, EC 2.6.1.52). Catalysed by phosphoserine aminotransferase: C5610_06535.
3) O-Phospho-L-serine <=> L-Serine. O-Phospho-L-serine + H2O <=> L-Serine + Orthophosphate (R00582, EC 3.1.3.3). Catalysed by phosphoserine phosphatase: serB (C5610_09300).

Proline biosynthesis, glutamate => proline (module M00015, complete in this genome):
1) L-Glutamate <=> L-Glutamyl 5-phosphate. ATP + L-Glutamate <=> ADP + L-Glutamyl 5-phosphate (R00239, EC 2.7.2.11). Catalysed by glutamate 5-kinase: proB (C5610_09905).
2) L-Glutamyl 5-phosphate <=> L-Glutamate 5-semialdehyde. L-Glutamate 5-semialdehyde + Orthophosphate + NADP+ <=> L-Glutamyl 5-phosphate + NADPH + H+ (R03313, EC 1.2.1.41). Catalysed by glutamate-5-semialdehyde dehydrogenase: C5610_09910.
3) L-Glutamate 5-semialdehyde <=> (S)-1-Pyrroline-5-carboxylate. L-Glutamate 5-semialdehyde <=> (S)-1-Pyrroline-5-carboxylate + H2O (R03314). Non-enzymatic.
4) (S)-1-Pyrroline-5-carboxylate <=> L-Proline. L-Proline + NADP+ <=> (S)-1-Pyrroline-5-carboxylate + NADPH + H+ (R01251, EC 1.5.1.2). Catalysed by pyrroline-5-carboxylate reductase: C5610_09855.

UDP-Glc biosynthesis, Glc => UDP-Glc (module M00549, complete in this genome):
1) alpha-D-Glucose <=> alpha-D-Glucose 6-phosphate. Reaction R01786 (glk), as in step 1 of module M00001.
2) alpha-D-Glucose 6-phosphate <=> D-Glucose 1-phosphate. D-Glucose 1-phosphate <=> alpha-D-Glucose 6-phosphate (R00959, EC 5.4.2.2). Catalysed by phosphoglucomutase: C5610_07340.
3) D-Glucose 1-phosphate <=> UDP-glucose. UTP + D-Glucose 1-phosphate <=> Diphosphate + UDP-glucose (R00289, EC 2.7.7.9). Catalysed by UTP--glucose-1-phosphate uridylyltransferase: galU (C5610_03240).

Phosphatidylethanolamine (PE) biosynthesis, PA => PS => PE (module M00093, complete in this genome):
1) Phosphatidate <=> CDP-diacylglycerol. CTP + Phosphatidate <=> Diphosphate + CDP-diacylglycerol (R01799, EC 2.7.7.41). Catalysed by phosphatidate cytidylyltransferase: C5610_04770.
2) CDP-diacylglycerol <=> Phosphatidylserine. CDP-diacylglycerol + L-Serine <=> CMP + Phosphatidylserine (R01800, EC 2.7.8.8). Catalysed by CDP-diacylglycerol---serine O-phosphatidyltransferase: pssA (C5610_10050).
3) Phosphatidylserine <=> Phosphatidylethanolamine. Phosphatidylserine <=> Phosphatidylethanolamine + CO2 (R02055, EC 4.1.1.65). Catalysed by phosphatidylserine decarboxylase: psd (C5610_12025).

Arginine biosynthesis, ornithine => arginine (module M00844, complete in this genome):
1) Carbamoyl phosphate + L-Ornithine <=> L-Citrulline. Carbamoyl phosphate + L-Ornithine <=> Orthophosphate + L-Citrulline (R01398, EC 2.1.3.3). Catalysed by ornithine carbamoyltransferase: C5610_10585.
2) L-Citrulline + L-Aspartate <=> N-(L-Arginino)succinate. ATP + L-Citrulline + L-Aspartate <=> AMP + Diphosphate + N-(L-Arginino)succinate (R01954, EC 6.3.4.5). Catalysed by argininosuccinate synthase: C5610_10580.
3) N-(L-Arginino)succinate <=> L-Arginine + Fumarate. N-(L-Arginino)succinate <=> Fumarate + L-Arginine (R01086, EC 4.3.2.1). Catalysed by argininosuccinate lyase / amino-acid N-acetyltransferase: C5610_10575.

Cysteine biosynthesis, serine => cysteine (module M00021, complete in this genome):
1) L-Serine <=> O-Acetyl-L-serine. L-Serine + Acetyl-CoA <=> O-Acetyl-L-serine + CoA (R00586, EC 2.3.1.30). Catalysed by serine O-acetyltransferase: cysE (C5610_00155).
2) O-Acetyl-L-serine + Hydrogen sulfide <=> L-Cysteine. O-Acetyl-L-serine + Hydrogen sulfide <=> L-Cysteine + Acetate (R00897, EC 2.5.1.47). Catalysed by cysteine synthase: C5610_11210.

Cysteine biosynthesis, homocysteine + serine => cysteine (module M00338, complete in this genome):
1) L-Serine + L-Homocysteine <=> L-Cystathionine. L-Serine + L-Homocysteine <=> L-Cystathionine + H2O (R01290, EC 4.2.1.22). Catalysed by cystathionine beta-synthase: C5610_00765.
2) L-Cystathionine <=> L-Cysteine. L-Cystathionine + H2O <=> L-Cysteine + Ammonia + 2-Oxobutanoate (R01001, EC 4.4.1.1). Catalysed by cystathionine gamma-lyase: C5610_00770.

Glutathione biosynthesis, glutamate => glutathione (module M00118, complete in this genome):
1) L-Glutamate <=> gamma-L-Glutamyl-L-cysteine. ATP + L-Glutamate + L-Cysteine <=> ADP + Orthophosphate + gamma-L-Glutamyl-L-cysteine (R00894, EC 6.3.2.2). Catalysed by glutamate---cysteine ligase: C5610_08595.
2) gamma-L-Glutamyl-L-cysteine <=> Glutathione. ATP + gamma-L-Glutamyl-L-cysteine + Glycine <=> ADP + Orthophosphate + Glutathione (R00497, EC 6.3.2.3). Catalysed by glutathione synthase: C5610_11570.

Proline degradation, proline => glutamate (module M00970, complete in this genome):
1) L-Proline <=> (S)-1-Pyrroline-5-carboxylate. L-Proline + Quinone <=> (S)-1-Pyrroline-5-carboxylate + Hydroquinone (R01253, EC 1.5.5.2). Catalysed by RHH-type transcriptional regulator, proline utilization regulon repressor / proline dehydrogenase / delta 1-pyrroline-5-carboxylate dehydrogenase: C5610_09785.
2) (S)-1-Pyrroline-5-carboxylate <=> L-Glutamate 5-semialdehyde. L-Glutamate 5-semialdehyde <=> (S)-1-Pyrroline-5-carboxylate + H2O (R03314). Non-enzymatic.
3) L-Glutamate 5-semialdehyde <=> L-Glutamate. L-Glutamate 5-semialdehyde + NADP+ + H2O <=> L-Glutamate + NADPH + H+ (R13148, EC 1.2.1.88). Catalysed by RHH-type transcriptional regulator, proline utilization regulon repressor / proline dehydrogenase / delta 1-pyrroline-5-carboxylate dehydrogenase: C5610_09785.

Reductive pentose phosphate cycle (Calvin cycle) (module M00165, partly present):
1) CO2 + D-Ribulose 1,5-bisphosphate <=> 3-Phospho-D-glycerate. Reaction R00024.
2) 3-Phospho-D-glycerate <=> 3-Phospho-D-glyceroyl phosphate. Reaction R01512 (pgk), as in step 7 of module M00001.
3) 3-Phospho-D-glyceroyl phosphate <=> D-Glyceraldehyde 3-phosphate. Reaction R01061 (C5610_06080, gap), as in step 6 of module M00001.
4) D-Glyceraldehyde 3-phosphate <=> Glycerone phosphate. Reaction R01015 (C5610_04005), as in step 5 of module M00001.
5) D-Glyceraldehyde 3-phosphate + Glycerone phosphate <=> D-Fructose 1,6-bisphosphate. Reaction R01068 (C5610_11540), as in step 4 of module M00001.
6) D-Fructose 1,6-bisphosphate <=> D-Fructose 6-phosphate. Reaction R00762 (C5610_11795), as in step 8 of module M00003.
7) D-Fructose 6-phosphate + D-Glyceraldehyde 3-phosphate <=> D-Erythrose 4-phosphate + D-Xylulose 5-phosphate (R01067, EC 2.2.1.1). Catalysed by transketolase: tkt (C5610_11555).
8) D-Erythrose 4-phosphate + Glycerone phosphate <=> Sedoheptulose 1,7-bisphosphate. Sedoheptulose 1,7-bisphosphate <=> Glycerone phosphate + D-Erythrose 4-phosphate (R01829, EC 4.1.2.13). Catalysed by fructose-bisphosphate aldolase, class II: C5610_11540.
9) From the product of step 7: D-Erythrose 4-phosphate + D-Fructose 6-phosphate <=> Sedoheptulose 7-phosphate + D-Glyceraldehyde 3-phosphate. Reaction R08575.
10) From the product of step 8: Sedoheptulose 1,7-bisphosphate <=> Sedoheptulose 7-phosphate. Reaction R01845.
11) Sedoheptulose 7-phosphate + D-Glyceraldehyde 3-phosphate <=> D-Ribose 5-phosphate + D-Xylulose 5-phosphate (R01641, EC 2.2.1.1). Catalysed by transketolase: tkt.
12) D-Ribose 5-phosphate <=> D-Ribulose 5-phosphate (R01056, EC 5.3.1.6). Catalysed by ribose 5-phosphate isomerase A: C5610_10935.
13) From the product of step 11: D-Xylulose 5-phosphate <=> D-Ribulose 5-phosphate. D-Ribulose 5-phosphate <=> D-Xylulose 5-phosphate (R01529, EC 5.1.3.1). Catalysed by ribulose-phosphate 3-epimerase: C5610_12125.
14) D-Ribulose 5-phosphate <=> D-Ribulose 1,5-bisphosphate. ATP + D-Ribulose 5-phosphate <=> ADP + D-Ribulose 1,5-bisphosphate (R01523, EC 2.7.1.19). Catalysed by phosphoribulokinase: C5610_12075.

KDO2-lipid A biosynthesis, Raetz pathway, LpxL-LpxM type (module M00060, partly present):
1) UDP-N-acetyl-alpha-D-glucosamine <=> UDP-3-O-(3-hydroxytetradecanoyl)-N-acetylglucosamine. (3R)-3-Hydroxytetradecanoyl-[acyl-carrier protein] + UDP-N-acetyl-alpha-D-glucosamine <=> Acyl-carrier protein + UDP-3-O-(3-hydroxytetradecanoyl)-N-acetylglucosamine (R04567, EC 2.3.1.129). Catalysed by UDP-N-acetylglucosamine acyltransferase: C5610_04805.
2) UDP-3-O-(3-hydroxytetradecanoyl)-N-acetylglucosamine <=> UDP-3-O-(3-hydroxytetradecanoyl)-D-glucosamine. UDP-3-O-(3-hydroxytetradecanoyl)-N-acetylglucosamine + H2O <=> UDP-3-O-(3-hydroxytetradecanoyl)-D-glucosamine + Acetate (R04587, EC 3.5.1.108). Catalysed by UDP-3-O-[3-hydroxymyristoyl] N-acetylglucosamine deacetylase: lpxC (C5610_01765).
3) UDP-3-O-(3-hydroxytetradecanoyl)-D-glucosamine <=> UDP-2,3-bis(3-hydroxytetradecanoyl)glucosamine. UDP-3-O-(3-hydroxytetradecanoyl)-D-glucosamine + (3R)-3-Hydroxytetradecanoyl-[acyl-carrier protein] <=> UDP-2,3-bis(3-hydroxytetradecanoyl)glucosamine + Acyl-carrier protein (R04550, EC 2.3.1.191). Catalysed by UDP-3-O-[3-hydroxymyristoyl] glucosamine N-acyltransferase: lpxD (C5610_04795).
4) UDP-2,3-bis(3-hydroxytetradecanoyl)glucosamine <=> Lipid X. UDP-2,3-bis(3-hydroxytetradecanoyl)glucosamine + H2O <=> UMP + Lipid X (R04549, EC 3.6.1.54). Catalysed by UDP-2,3-diacylglucosamine hydrolase: C5610_03625.
5) UDP-2,3-bis(3-hydroxytetradecanoyl)glucosamine + Lipid X <=> Lipid A disaccharide. UDP-2,3-bis(3-hydroxytetradecanoyl)glucosamine + Lipid X <=> UDP + Lipid A disaccharide (R04606, EC 2.4.1.182). Catalysed by lipid-A-disaccharide synthase: C5610_04810.
6) Lipid A disaccharide <=> 2,3,2'3'-Tetrakis(3-hydroxytetradecanoyl)-D-glucosaminyl-1,6-beta-D-glucosamine 1,4'-bisphosphate. ATP + Lipid A disaccharide <=> ADP + 2,3,2'3'-Tetrakis(3-hydroxytetradecanoyl)-D-glucosaminyl-1,6-beta-D-glucosamine 1,4'-bisphosphate (R04657, EC 2.7.1.130). Catalysed by tetraacyldisaccharide 4'-kinase: C5610_07550.
7) 2,3,2'3'-Tetrakis(3-hydroxytetradecanoyl)-D-glucosaminyl-1,6-beta-D-glucosamine 1,4'-bisphosphate <=> 3-Deoxy-D-manno-octulosonyl-lipid IV(A). 2,3,2'3'-Tetrakis(3-hydroxytetradecanoyl)-D-glucosaminyl-1,6-beta-D-glucosamine 1,4'-bisphosphate + CMP-3-deoxy-D-manno-octulosonate <=> 3-Deoxy-D-manno-octulosonyl-lipid IV(A) + CMP (R04658, EC 2.4.99.12). Catalysed by 3-deoxy-D-manno-octulosonic-acid transferase: C5610_09915.
8) 3-Deoxy-D-manno-octulosonyl-lipid IV(A) <=> KDO2-lipid IVA. 3-Deoxy-D-manno-octulosonyl-lipid IV(A) + CMP-3-deoxy-D-manno-octulosonate <=> KDO2-lipid IVA + CMP (R05074, EC 2.4.99.13). Catalysed by 3-deoxy-D-manno-octulosonic-acid transferase: C5610_09915.
9) KDO2-lipid IVA <=> Lauroyl-KDO2-lipid IV(A). Dodecanoyl-[acyl-carrier protein] + KDO2-lipid IVA <=> Lauroyl-KDO2-lipid IV(A) + Acyl-carrier protein (R05146, EC 2.3.1.241). Catalysed by Kdo2-lipid IVA lauroyltransferase/acyltransferase: C5610_09770.
10) Lauroyl-KDO2-lipid IV(A) <=> KDO2-lipid A. Reaction R05075.

Pentose phosphate pathway (Pentose phosphate cycle) (module M00004, partly present):
1) beta-D-Glucose 6-phosphate <=> D-Glucono-1,5-lactone 6-phosphate. Reaction R02736 (zwf), as in step 1 of module M00008. Alternatively: beta-D-Glucose 6-phosphate + NAD+ <=> D-Glucono-1,5-lactone 6-phosphate + NADH + H+ (R10907, EC 1.1.1.363). Catalysed by glucose-6-phosphate 1-dehydrogenase: zwf.
2) D-Glucono-1,5-lactone 6-phosphate <=> 6-Phospho-D-gluconate. Reaction R02035 (pgl), as in step 2 of module M00008.
